Cardiolipin Biosynthesis CL(10:0/a-15:0/i-15:0/18:2(9Z,11Z)) (SMP0179778)

Organism: Homo sapiens
Category: Metabolite Pathway / Metabolic

Summary
Cardiolipin (CL) is an important component of the inner mitochondrial membrane where it constitutes about 20% of the total lipid composition. It is essential for the optimal function of numerous enzymes that are involved in mitochondrial energy metabolism (Wikipedia). Cardiolipin biosynthesis occurs mainly in the mitochondria, but there also exists an alternative synthesis route for CDP-diacylglycerol that takes place in the endoplasmic reticulum. This second route may supplement this pathway. All membrane-localized enzymes are coloured dark green in the image. First, dihydroxyacetone phosphate (or glycerone phosphate) from glycolysis is used by the cytosolic enzyme glycerol-3-phosphate dehydrogenase [NAD(+)] to synthesize sn-glycerol 3-phosphate. Second, the mitochondrial outer membrane enzyme glycerol-3-phosphate acyltransferase esterifies an acyl-group to the sn-1 position of sn-glycerol 3-phosphate to form 1-acyl-sn-glycerol 3-phosphate (lysophosphatidic acid or LPA). Third, the enzyme 1-acyl-sn-glycerol-3-phosphate acyltransferase converts LPA into phosphatidic acid (PA or 1,2-diacyl-sn-glycerol 3-phosphate) by esterifying an acyl-group to the sn-2 position of the glycerol backbone. PA is then transferred to the inner mitochondrial membrane to continue cardiolipin synthesis. Fourth, magnesium-dependent phosphatidate cytidylyltransferase catalyzes the conversion of PA into CDP-diacylglycerol. Fifth, CDP-diacylglycerol--glycerol-3-phosphate 3-phosphatidyltransferase synthesizes phosphatidylglycerophosphate (PGP). Sixth, phosphatidylglycerophosphatase and protein-tyrosine phosphatase dephosphorylates PGP to form phosphatidylglycerol (PG). Last, cardiolipin synthase catalyzes the synthesis of cardiolipin by transferring a phosphatidyl group from a second CDP-diacylglycerol to PG. It requires a divalent metal cation cofactor.

Reactions among these elements
1. Dihydroxyacetone phosphate + NADH => Glycerol 3-phosphate + NAD; enzyme: Glycerol-3-phosphate dehydrogenase [NAD(+)], cytoplasmic (GPD1)
2. Decanoyl-CoA + Glycerol 3-phosphate => Coenzyme A + LysoPA(10:0/0:0); enzyme: Glycerol-3-phosphate acyltransferase (GPAM), glycerol-3-phosphate acyltransferase
3. LysoPA(10:0/0:0) + Anteisopentadecanoyl-CoA => Coenzyme A + PA(10:0/a-15:0); enzyme: 1-Acyl-sn-glycerol-3-phosphate acyltransferase epsilon

Proteins
Glycerol-3-phosphate dehydrogenase [NAD(+)], cytoplasmic (GPD1, P21695); 1-Acyl-sn-glycerol-3-phosphate acyltransferase epsilon (AGPAT5, Q9NUQ2); Phosphatidate cytidylyltransferase 2 (CDS2, O95674); CDP-diacylglycerol--glycerol-3-phosphate 3-phosphatidyltransferase, mitochondrial (PGS1, Q32NB8); Phosphatidylglycerophosphatase and protein-tyrosine phosphatase 1 (PTPMT1, Q8WUK0); Cardiolipin synthase (CRLS1, Q9UJA2); Glycerol-3-phosphate acyltransferase

Genes in the diagram
GPAM

Metabolites
Anteisopentadecanoyl-CoA; CDP-DG(i-15:0/18:2(9Z,11Z)); Coenzyme A; Cytidine monophosphate; Cytidine triphosphate; Decanoyl-CoA; Dihydroxyacetone phosphate; Glycerol 3-phosphate; Hydrogen Ion; LysoPA(10:0/0:0); NAD; NADH; PA(10:0/a-15:0); PG(16:0/16:0); Phosphate; Pyrophosphate; Water

References
PMID 16678169, PMID 21173190, PMID 22409430, PMID 16460752, PMID 24549054, PMID 7772607, PMID 14702039, PMID 17974005